One subsystem of allWorkspace (diCenzo-Lab/011_2023_Soybean_FBA), a genome-scale metabolic model of an organism or community that the file does not name: 3 reactions and 2 genes.
The model file names no subsystems; reactions are grouped by the subsystem or pathway that their identifiers have in BiGG, VMH, KEGG or MetaCyc, so a group may be only a fragment of its pathway.

reaction | equation | compartment | EC | gene rule | PMID
Bacteroid_G6PI | Bacteroid g6p A <-> Bacteroid g6p B | cytosol | - | Bacteroid_blr6758 | -
Bacteroid_TALA | Bacteroid_g3p + Bacteroid_s7p <-> Bacteroid_e4p | cytosol | - | Bacteroid_blr6758 | -
Bacteroid_TKT2h | Bacteroid_g3p <-> Bacteroid_e4p + 2 Bacteroid_h + Bacteroid xu5p D | cytosol | - | Bacteroid_blr2169 | -

Subsystem: bja00030